Pentose phosphate pathway - Streptococcus salivarius JIM8777
KEGG pathway stj00030
Organism: Streptococcus salivarius JIM8777 (Prokaryotes > Bacteria > Bacilli > Streptococcus)
Derived from the reference map by orthology, which does not show that the pathway is active here.
Only part of this genome's gene assignments is listed here.
Class: Metabolism > Carbohydrate metabolism

Pentose phosphate pathway (Pentose phosphate cycle) (module M00004, partly present)
(1) beta-D-Glucose 6-phosphate => D-Glucono-1,5-lactone 6-phosphate. Reaction R02736 or R10907.
(2) D-Glucono-1,5-lactone 6-phosphate => 6-Phospho-D-gluconate. Reaction R02035.
(3) 6-Phospho-D-gluconate => D-Ribulose 5-phosphate. Reaction R01528 or R10221.
(4) D-Ribulose 5-phosphate <=> D-Xylulose 5-phosphate (R01529, EC 5.1.3.1). Catalysed by ribulose-phosphate 3-epimerase: rpe (SALIVA_1860).
(5) From the product of step 3: D-Ribulose 5-phosphate <=> D-Ribose 5-phosphate. D-Ribose 5-phosphate <=> D-Ribulose 5-phosphate (R01056, EC 5.3.1.6). Catalysed by ribose 5-phosphate isomerase A: rpiA (SALIVA_1024).
(6) D-Ribose 5-phosphate + D-Xylulose 5-phosphate <=> Sedoheptulose 7-phosphate + D-Glyceraldehyde 3-phosphate. Sedoheptulose 7-phosphate + D-Glyceraldehyde 3-phosphate <=> D-Ribose 5-phosphate + D-Xylulose 5-phosphate (R01641, EC 2.2.1.1). Catalysed by transketolase: tkt (SALIVA_0473).
(7) Sedoheptulose 7-phosphate + D-Glyceraldehyde 3-phosphate <=> D-Erythrose 4-phosphate + D-Fructose 6-phosphate. Reaction R08575.
(8) D-Erythrose 4-phosphate + D-Xylulose 5-phosphate <=> D-Fructose 6-phosphate + D-Glyceraldehyde 3-phosphate. D-Fructose 6-phosphate + D-Glyceraldehyde 3-phosphate <=> D-Erythrose 4-phosphate + D-Xylulose 5-phosphate (R01067, EC 2.2.1.1). Catalysed by transketolase: tkt.
(9) D-Fructose 6-phosphate <=> alpha-D-Glucose 6-phosphate. alpha-D-Glucose 6-phosphate <=> D-Fructose 6-phosphate (R13199, EC 5.3.1.9). Catalysed by glucose-6-phosphate isomerase: pgi (SALIVA_0191).
(10) alpha-D-Glucose 6-phosphate <=> beta-D-Glucose 6-phosphate (R02739, EC 5.3.1.9). Catalysed by glucose-6-phosphate isomerase: pgi.

Formaldehyde assimilation, ribulose monophosphate pathway (module M00345, partly present)
(1) D-Ribulose 5-phosphate + Formaldehyde <=> D-arabino-Hex-3-ulose 6-phosphate. Reaction R05338.
(2) D-arabino-Hex-3-ulose 6-phosphate <=> D-Fructose 6-phosphate. Reaction R05339.
(3) D-Fructose 6-phosphate => D-Fructose 1,6-bisphosphate. ATP + D-Fructose 6-phosphate <=> ADP + D-Fructose 1,6-bisphosphate (R00756, EC 2.7.1.11). Catalysed by 6-phosphofructokinase 1: pfkA (SALIVA_0891).
(4) D-Fructose 1,6-bisphosphate <=> D-Glyceraldehyde 3-phosphate. D-Fructose 1,6-bisphosphate <=> Glycerone phosphate + D-Glyceraldehyde 3-phosphate (R01068, EC 4.1.2.13). Catalysed by fructose-bisphosphate aldolase, class II: fba (SALIVA_1958).

Further reactions
D-Ribose 5-phosphate <=> 5-Phospho-alpha-D-ribose 1-diphosphate. ATP + D-Ribose 5-phosphate <=> AMP + 5-Phospho-alpha-D-ribose 1-diphosphate (R01049, EC 2.7.6.1). Catalysed by ribose-phosphate pyrophosphokinase: prsA1 (SALIVA_0035), prsA2 (SALIVA_1524).
D-Glyceraldehyde 3-phosphate => 3-Phospho-D-glycerate. D-Glyceraldehyde 3-phosphate + NADP+ + H2O <=> 3-Phospho-D-glycerate + NADPH + H+ (R01058, EC 1.2.1.9). Catalysed by glyceraldehyde-3-phosphate dehydrogenase (NADP+): gapN (SALIVA_0805).
alpha-D-Glucose 6-phosphate <=> beta-D-Fructose 6-phosphate (R02740, EC 5.3.1.9). Catalysed by glucose-6-phosphate isomerase: pgi.
alpha-D-Ribose 1-phosphate <=> D-Ribose 5-phosphate (R01057, EC 5.4.2.2, 5.4.2.7). Catalysed by phosphoglucomutase: pgmA (SALIVA_1246); phosphopentomutase: deoB (SALIVA_1025).
2-Deoxy-D-ribose 1-phosphate <=> 2-Deoxy-D-ribose 5-phosphate (R02749, EC 5.4.2.7). Catalysed by phosphopentomutase: deoB.
2-Deoxy-D-ribose 5-phosphate <=> D-Glyceraldehyde 3-phosphate. 2-Deoxy-D-ribose 5-phosphate <=> D-Glyceraldehyde 3-phosphate + Acetaldehyde (R01066, EC 4.1.2.4). Catalysed by deoxyribose-phosphate aldolase: deoC (SALIVA_1234).

Modules complete in this genome
PRPP biosynthesis, ribose-5P => PRPP (M00005)
